Folate biosynthesis in Synechocystis sp. PCC 6803
Subsystem of all_models_refined (auz107/DS_Lab), a genome-scale metabolic model of Synechocystis sp. PCC 6803. It holds 15 reactions and 7 genes.

reaction | equation | compartment | EC | gene rule | PMID
GTPCI: GTP cyclohydrolase I | H2O + GTP → H+ + Formate + 2-Amino-4-hydroxy-6-(erythro-1,2,3-trihydroxypropyl)dihydropteridine triphosphate | cytosol | 3.5.4.16 | slr0426 | -
DNTPPA: Dihydroneopterin triphosphate pyrophosphatase | H2O + 2-Amino-4-hydroxy-6-(erythro-1,2,3-trihydroxypropyl)dihydropteridine triphosphate → H+ + Diphosphate + Dihydroneopterin monophosphate | cytosol | 3.6.1.67 | - | -
DNMPPA: Dihydroneopterin monophosphate dephosphorylase | H2O + Dihydroneopterin monophosphate → Phosphate + Dihydroneopterin | cytosol | 3.6.1, 3.6.1.- | - | -
DHNPA: dihydroneopterin aldolase | Dihydroneopterin → Glycolaldehyde + 2-Amino-4-hydroxy-6-hydroxymethyl-7,8-dihydropteridine | cytosol | - | slr1626 | -
HPPK: 2-amino-4-hydroxy-6-hydroxymethyldihydropteridine diphosphokinase | ATP + 2-Amino-4-hydroxy-6-hydroxymethyl-7,8-dihydropteridine → H+ + AMP + 2-Amino-4-hydroxy-6-hydroxymethyl-7,8-dihydropteridine diphosphate | cytosol | - | slr1093 | -
FOLD3: dihydropteroate synthase | 2-Amino-4-hydroxy-6-hydroxymethyl-7,8-dihydropteridine diphosphate + 4-Aminobenzoate → Diphosphate + Dihydropteroate | cytosol | 2.5.1.15 | slr1093 | -
DHFS: dihydrofolate synthase | ATP + L-Glutamate + Dihydropteroate → ADP + H+ + Phosphate + 7,8-Dihydrofolate | cytosol | 6.3.2.12, 6.3.2.17 | slr2026 | -
DHFR: dihydrofolate reductase | H+ + NADPH + 7,8-Dihydrofolate ⇌ NADP+ + 5,6,7,8-Tetrahydrofolate | cytosol | 1.5.1.3 | - | -
FTHFLi: formate-tetrahydrofolate ligase | ATP + 5,6,7,8-Tetrahydrofolate + Formate → ADP + Phosphate + 10-Formyltetrahydrofolate | cytosol | 6.3.4.3 | - | -
THFGLUS: Tetrahydrofolate_L-glutamate gamma-ligase (ADP-forming) | ATP + L-Glutamate + 5,6,7,8-Tetrahydrofolate ⇌ ADP + H+ + Phosphate + Tetrahydrofolyl-[Glu](2) | cytosol | 6.3.2.17 | sll1612 | -
PTHPS: 6-pyruvoyltetrahydropterin synthase | 2-Amino-4-hydroxy-6-(erythro-1,2,3-trihydroxypropyl)dihydropteridine triphosphate → Inorganic triphosphate + 6-Pyruvoyl-5,6,7,8-tetrahydropterin | cytosol | 4.2.3.12 | sll1612 | -
MTHFD2i: methylenetetrahydrofolate dehydrogenase (NAD) | NAD+ + 5,10-Methylenetetrahydrofolate → NADH + 5,10-Methenyltetrahydrofolate | cytosol | 1.5.1.15 | sll0330 | -
MTHFR2: 5,10-methylenetetrahydrofolate reductase (NADH) | 2 H+ + NADH + 5,10-Methylenetetrahydrofolate → NAD+ + 5-Methyltetrahydrofolate | cytosol | 1.5.1.20 | - | -
ADCS: 4-amino-4-deoxychorismate synthase | L-Glutamine + chorismate → L-Glutamate + 4-amino-4-deoxychorismate | cytosol | 2.6.1.85 | - | -
ADCL: 4-aminobenzoate synthase | 4-amino-4-deoxychorismate → H+ + Pyruvate + 4-Aminobenzoate | cytosol | 4.1.3.38 | slr0887 | -

Genes: slr2026, slr1626, slr1093, slr0426, sll0330, sll1612, slr0887